Phenylalanine, tyrosine and tryptophan biosynthesis in Mycobacterium fragae
Subsystem of 1260918.5 (emmamglass/ProbioticsAndWomensHealth), a genome-scale metabolic model of Mycobacterium fragae. It holds 17 reactions and 26 genes.
The model file names no subsystems; reactions are grouped by the subsystem or pathway that their identifiers have in BiGG, VMH, KEGG or MetaCyc, so a group may be only a fragment of its pathway.
The model names genes by KEGG entries, such as ptp:RCA23_c30470. These are probably homologs, not this organism's own genes.

1. Shikimate 5-Dehydrogenase (rxn27110_c), EC 1.1.1.25, 1.1.1.282
   Shikimate + NADP <=> 3-Dehydroshikimate + NADPH + H+  (cytosol)
   Genes: ptp:RCA23_c30470 or puv:PUV_21100 or mhad:B586_13740

2. 3-DEHYDROQUINATE-DEHYDRATASE-RXN (rxn30580_c), EC 4.2.1.10
   5-Dehydroquinate <=> H2O + 3-Dehydroshikimate  (cytosol)
   Genes: mxe:MYXE_29430 or puv:PUV_21100

3. L-Arogenate hydro-lyase (decarboxylating) (rxn19253_c), EC 4.2.1.51, 4.2.1.91
   Pretyrosine + H+ => H2O + CO2 + L-Phenylalanine  (cytosol)
   Genes: dts:BI380_21050 or cun:Cul210932_2191 or pseh:XF36_10260 or alq:C7Y71_000395 or haa:A5892_18630 or mtu:Rv3838c

4. Dahpsyn-Rxn.N (rxn38069_c), EC 2.5.1.54, 4.1.2.15
   H2O + Phosphoenolpyruvate + D-Erythrose4-phosphate => DAHP + Phosphate  (cytosol)
   Genes: sacg:FDZ84_20980 or mtc:MT2234

5. 3-Dehydroquinate-Synthase-Rxn.D (rxn32559_c), EC 4.2.3.4
   DAHP => Phosphate + 5-Dehydroquinate  (cytosol)
   Genes: mxe:MYXE_29440

6. 1-(2-Carboxyphenylamino)-1-deoxy-D-ribulose-5-phosphate (rxn33706_c), EC 4.1.1.48
   1-(2-carboxyphenylamino)-1-deoxyribulose 5-phosphate + H+ => H2O + CO2 + Indoleglycerol phosphate  (cytosol)
   Genes: mnv:MNVI_38730

7. (1S,2R)-1-C-(Indol-3-Yl)Glycerol 3-Phosphate D-Glyceraldehyde-3-Phosphate-Lyase (rxn33281_c), EC 4.1.2.8, 4.2.1.20
   Indoleglycerol phosphate <=> indol + Glyceraldehyde3-phosphate  (cytosol)
   Genes: mnv:MNVI_38740 or mnv:MNVI_38750

8. L-Serine hydro-lyase (adding indoleglycerol-phosphate) (rxn30979_c), EC 4.2.1.122, 4.2.1.20
   L-Serine + indol => H2O + L-Tryptophan  (cytosol)
   Genes: mnv:MNVI_38740 or mnv:MNVI_38750

9. ATP:shikimate 3-phosphotransferase (rxn38710_c), EC 2.7.1.71
   ATP + Shikimate <=> ADP + H+ + 3-phosphoshikimate  (cytosol)
   Genes: mxe:MYXE_29450

10. 3-Phosphoshikimate 1-Carboxyvinyltransferase (rxn33166_c), EC 2.5.1.19
   3-phosphoshikimate + Phosphoenolpyruvate => 5-O--1-Carboxyvinyl-3-phosphoshikimate + Phosphate  (cytosol)
   Genes: rar:RIA_1481 or mxe:MYXE_36700

11. Chorismate Synthase (rxn32460_c), EC 4.2.3.5
   5-O--1-Carboxyvinyl-3-phosphoshikimate => Phosphate + Chorismate  (cytosol)
   Genes: mxe:MYXE_29460

12. ANS (rxn38043_c), EC 4.1.3.27
   Chorismate + L-Glutamine => Pyruvate + L-Glutamate + H+ + Anthranilate  (cytosol)
   Genes: sen:SACE_5354 or mxe:MYXE_27550

13. ANPRT (rxn38274_c), EC 2.4.2.18
   Anthranilate + PRPP => N-5-phosphoribosyl-anthranilate + PPi + H+  (cytosol)
   Genes: mxe:MYXE_21560 or daa:AKL17_1428

14. Chorismate Pyruvate-Lyase (Amino-Accepting; Anthranilate-Forming) (rxn32242_c), EC 4.1.3.27
   NH3 + Chorismate => H2O + Pyruvate + H+ + Anthranilate  (cytosol)
   Genes: sen:SACE_5354 or mxe:MYXE_27550

15. Chorismate Mutase (rxn33299_c), EC 5.4.99.5
   Chorismate => Prephenate  (cytosol)
   Genes: mxe:MYXE_12490

16. Prephenate Dehydratase (rxn33346_c), EC 4.2.1.51, 4.2.1.91
   Prephenate + H+ => H2O + CO2 + Phenylpyruvate  (cytosol)
   Genes: dts:BI380_21050 or cun:Cul210932_2191 or pseh:XF36_10260 or alq:C7Y71_000395 or haa:A5892_18630 or mtu:Rv3838c

17. Prephenate Dehydrogenase (rxn33078_c), EC 1.3.1.12
   NAD + Prephenate => NADH + CO2 + p-hydroxyphenylpyruvate  (cytosol)
   Genes: mnv:MNVI_14680

Genes: ptp:RCA23_c30470, puv:PUV_21100, mhad:B586_13740, sen:SACE_5354, mxe:MYXE_27550, mnv:MNVI_38740, mnv:MNVI_38750, dts:BI380_21050, cun:Cul210932_2191, pseh:XF36_10260, alq:C7Y71_000395, haa:A5892_18630, mtu:Rv3838c, sacg:FDZ84_20980, mtc:MT2234, mxe:MYXE_21560, daa:AKL17_1428, rar:RIA_1481, mxe:MYXE_36700, mnv:MNVI_38730, mxe:MYXE_29430, mnv:MNVI_14680, mxe:MYXE_29440, mxe:MYXE_29450, mxe:MYXE_12490, mxe:MYXE_29460